Peptide metabolism in Streptococcus pneumoniae GA16121
Subsystem of AGORA2 Streptococcus pneumoniae GA16121, a genome-scale metabolic model of Streptococcus pneumoniae GA16121, version 2.01. It holds 18 reactions and 2 genes.

1. Hydrolysis of L-alanyl-L-aspartate (ALAASP1c), EC 3.4.11.23
   L-alanyl-L-aspartate + H2O <=> L-alanine + L-aspartate  (cytosol)
   Genes: SPAR38_RS08585 or SPAR38_RS04550

2. Hydrolysis of L-alanyl-L-glutamine (ALAGLN1c), EC 3.4.11.23
   L-alanyl-L-glutamine + H2O <=> L-alanine + L-glutamine  (cytosol)
   Genes: SPAR38_RS08585 or SPAR38_RS04550

3. Hydrolysis of L-alanyl-L-glutamate (ALAGLU1c), EC 3.4.11.23
   L-alanyl-L-glutamate + H2O <=> L-alanine + L-glutamate  (cytosol)
   Genes: SPAR38_RS08585 or SPAR38_RS04550

4. Hydrolysis of L-alanylglycine (ALAGLY1c), EC 3.4.11.23
   L-alanylglycine + H2O <=> L-alanine + Glycine  (cytosol)
   Genes: SPAR38_RS08585 or SPAR38_RS04550

5. Hydrolysis of L-alanyl-L-histidine (ALAHIS1c), EC 3.4.11.23
   L-alanyl-L-histidine + H2O <=> L-alanine + L-histidine  (cytosol)
   Genes: SPAR38_RS08585 or SPAR38_RS04550

6. Hydrolysis of L-alanyl-L-leucine (ALALEU1c), EC 3.4.11.23
   L-alanyl-L-leucine + H2O <=> L-alanine + L-leucine  (cytosol)
   Genes: SPAR38_RS08585 or SPAR38_RS04550

7. Hydrolysis of L-alanyl-L-threonine (ALATHR1c), EC 3.4.11.23
   L-alanyl-L-threonine + H2O <=> L-alanine + L-threonine  (cytosol)
   Genes: SPAR38_RS08585 or SPAR38_RS04550

8. Hydrolysis of L-methionyl-L-alanine (METALA1c), EC 3.4.11.23
   H2O + L-methionyl-L-alanine <=> L-alanine + L-methionine  (cytosol)
   Genes: SPAR38_RS08585 or SPAR38_RS04550

9. Hydrolysis of Glycyl-L-methionine (GLYMET1c), EC 3.4.11.23
   Glycyl-L-methionine + H2O <=> Glycine + L-methionine  (cytosol)
   Genes: SPAR38_RS08585 or SPAR38_RS04550

10. Hydrolysis of Glycyl-L-asparagine (GLYASN1c), EC 3.4.11.23
   Glycyl-L-asparagine + H2O <=> L-asparagine + Glycine  (cytosol)
   Genes: SPAR38_RS08585 or SPAR38_RS04550

11. Hydrolysis of Glycyl-L-aspartate (GLYASP1c), EC 3.4.11.23
   Glycyl-L-aspartate + H2O <=> L-aspartate + Glycine  (cytosol)
   Genes: SPAR38_RS08585 or SPAR38_RS04550

12. Hydrolysis of Glycyl-L-glutamine (GLYGLN1c), EC 3.4.11.23
   Glycyl-L-glutamine + H2O <=> L-glutamine + Glycine  (cytosol)
   Genes: SPAR38_RS08585 or SPAR38_RS04550

13. Hydrolysis of Glycyl-L-glutamate (GLYGLU1c), EC 3.4.11.23
   Glycyl-L-glutamate + H2O <=> L-glutamate + Glycine  (cytosol)
   Genes: SPAR38_RS08585 or SPAR38_RS04550

14. Hydrolysis of Glycylleucine (GLYLEUHYDROc), EC 3.4.11.2
   Glycylleucine + H2O <=> Glycine + L-leucine  (cytosol)
   Genes: SPAR38_RS08585 or SPAR38_RS04550

15. Hydrolysis of Glycylphenylalanine (GLYPHEHYc), EC 3.4.11.2
   Glycylphenylalanine + H2O <=> Glycine + L-phenylalanine  (cytosol)
   Genes: SPAR38_RS08585 or SPAR38_RS04550

16. Hydrolysis of Prolylglycine (GLYPROPRO1c), EC 3.4.13.18
   Glycylproline + H2O <=> Glycine + L-proline  (cytosol)
   Genes: SPAR38_RS08585 or SPAR38_RS04550

17. Hydrolysis of Glycyl-L-tyrosine (GLYTYR1c), EC 3.4.11.23
   Glycyl-L-tyrosine + H2O <=> Glycine + L-tyrosine  (cytosol)
   Genes: SPAR38_RS08585 or SPAR38_RS04550

18. Gly-Cys aminopeptidase (AMPTASEGC)
   Gly-Cys + H2O => L-cysteine + Glycine  (cytosol)
   Genes: SPAR38_RS08585 or SPAR38_RS04550

Genes: SPAR38_RS08585, SPAR38_RS04550